One subsystem of Automatically generated model for Zebrafish-Skin-wt - Zebrafish-Skin-wt (SimonLammmm/ad-pd-retinoid), a genome-scale metabolic model of an organism or community that the file does not name: 5 reactions.
The model file names no subsystems; reactions are grouped by the subsystem or pathway that their identifiers have in BiGG, VMH, KEGG or MetaCyc, so a group may be only a fragment of its pathway.

1. malonyl-CoA carboxy-lyase (acetyl-CoA-forming) [cytosol], EC 4.1.1.9
   H+ + Malonyl-CoA → CO2 + Acetyl-CoA  (cytoplasm)

2. malonyl-CoA carboxy-lyase (acetyl-CoA-forming) [mitochondria], EC 4.1.1.9
   H+ + Malonyl-CoA → CO2 + Acetyl-CoA  (mitochondrial matrix)

3. 1,2-diacyl-sn-glycerol acylhydrolase [extracellular], EC 3.1.1.3
   H2O + Diacylglycerol → Monoacylglycerol + R total  (extracellular space)

4. Linoleoyl-CoA hydrolase [cytosol], EC 3.1.2.2
   H2O [cytoplasm] + Lnlccoa c [membrane] → CoA [cytoplasm] + Linoleate [membrane]

5. Phosphatidylcholine:sterol O-acyltransferase [plasma membrane], EC 2.3.1.43
   Phosphatidylcholine [extracellular space] + Chsterol c [extracellular space] → 1-Lysophosphatidylcholine [membrane] + cholesterol ester [extracellular space]

Subsystem: Fatty Acid Metabolism